One subsystem of GCF_003459885.1 (pascalaldo/bigg_models_data), a genome-scale metabolic model of an organism or community that the file does not name: 25 reactions and 39 genes.
The model file names no subsystems; reactions are grouped by the subsystem or pathway that their identifiers have in BiGG, VMH, KEGG or MetaCyc, so a group may be only a fragment of its pathway.

1. 6-phospho-beta-glucosidase, EC 3.2.1.86
   H2O + Salicin 6-phosphate ⇌ 2-(Hydroxymethyl)phenol + D-Glucose 6-phosphate  (cytosol)
   Genes: CLOINNGCF_003459885_00020

2. Glucose-6-phosphate phosphatase, EC 3.1.3.58, 3.1.3.9
   D-Glucose 6-phosphate + H2O → D-Glucose + Phosphate  (cytosol)
   Genes: CLOINNGCF_003459885_06135 or CLOINNGCF_003459885_07495 or CLOINNGCF_003459885_12020 or CLOINNGCF_003459885_22720

3. Aldose 1-epimerase (glucose)
   D-Glucose (glc__bD_c) ⇌ D-Glucose (glc__D_c)  (cytosol)
   Genes: CLOINNGCF_003459885_06910

4. GalMr_2
   Alpha D-glucose ⇌ D-Glucose  (cytosol)
   Genes: CLOINNGCF_003459885_17145

5. Hexokinase (D-glucose:ATP), EC 2.7.1.1, 2.7.1.2
   ATP + D-Glucose → ADP + D-Glucose 6-phosphate + H+  (cytosol)
   Genes: CLOINNGCF_003459885_06040 or CLOINNGCF_003459885_22785

6. Glucose-6-phosphate isomerase, EC 5.3.1.9
   D-Glucose 6-phosphate ⇌ D-Fructose 6-phosphate  (cytosol)
   Genes: CLOINNGCF_003459885_03795 or CLOINNGCF_003459885_06725

7. Glucose 6 phosphate isomerase, EC 5.3.1.9
   Beta D glucose 6 phosphate ⇌ D-Fructose 6-phosphate  (cytosol)
   Genes: CLOINNGCF_003459885_03795

8. Phosphofructokinase, EC 2.7.1.11
   ATP + D-Fructose 6-phosphate → ADP + D-Fructose 1,6-bisphosphate + H+  (cytosol)
   Genes: CLOINNGCF_003459885_11620 or CLOINNGCF_003459885_22850

9. Fructose-bisphosphate aldolase, EC 4.1.2.13
   D-Fructose 1,6-bisphosphate ⇌ Dihydroxyacetone phosphate + Glyceraldehyde 3-phosphate  (cytosol)
   Genes: CLOINNGCF_003459885_00295 or CLOINNGCF_003459885_00615 or CLOINNGCF_003459885_00880 or CLOINNGCF_003459885_03360 or CLOINNGCF_003459885_08340 or CLOINNGCF_003459885_08685 or CLOINNGCF_003459885_08740 or CLOINNGCF_003459885_13390

10. Triose-phosphate isomerase, EC 5.3.1.1
   Dihydroxyacetone phosphate ⇌ Glyceraldehyde 3-phosphate  (cytosol)
   Genes: CLOINNGCF_003459885_08475 or CLOINNGCF_003459885_08480

11. Glyceraldehyde-3-phosphate dehydrogenase, EC 1.2.1.12, 1.2.1.59
   Glyceraldehyde 3-phosphate + NAD+ + Phosphate ⇌ 3-Phospho-D-glyceroyl phosphate + H+ + NADH  (cytosol)
   Genes: CLOINNGCF_003459885_20440

12. Glyceraldehyde-3-phosphate dehydrogenase (NAD(P)+) (phosphorylating), EC 1.2.1.13, 1.2.1.59
   3-Phospho-D-glyceroyl phosphate + H+ + NADPH → Glyceraldehyde 3-phosphate + NADP+ + Phosphate  (cytosol)
   Genes: CLOINNGCF_003459885_20440

13. Phosphoglycerate kinase, EC 2.7.2.3
   3-Phospho-D-glycerate + ATP ⇌ 3-Phospho-D-glyceroyl phosphate + ADP  (cytosol)
   Genes: CLOINNGCF_003459885_08475

14. Fructose-bisphosphatase, EC 3.1.3.11
   D-Fructose 1,6-bisphosphate + H2O → D-Fructose 6-phosphate + Phosphate  (cytosol)
   Genes: CLOINNGCF_003459885_17170

15. Glucose-6-phosphateisomerase,glycosome
   Alpha-D-glucose 6 phosphate ⇌ D-Fructose 6-phosphate  (cytosol)
   Genes: CLOINNGCF_003459885_03795

16. Enolase, EC 4.2.1.11
   D-Glycerate 2-phosphate ⇌ H2O + Phosphoenolpyruvate  (cytosol)
   Genes: CLOINNGCF_003459885_20380

17. Pyruvate kinase, EC 2.7.1.40
   ADP + H+ + Phosphoenolpyruvate → ATP + Pyruvate  (cytosol)
   Genes: CLOINNGCF_003459885_09465 or CLOINNGCF_003459885_22845

18. L-lactate dehydrogenase, EC 1.1.1.27
   L-Lactate + NAD+ ⇌ H+ + NADH + Pyruvate  (cytosol)
   Genes: CLOINNGCF_003459885_19370

19. Pyruvate-ferredoxin oxidoreductase, EC 1.2.7.1, 1.2.7.11
   CoA + 2 Oxidized ferredoxin + Pyruvate → Acetyl-CoA + CO2 + 2 Reduced ferredoxin + H+  (cytosol)
   Genes: CLOINNGCF_003459885_17275

20. Glucose-1-phosphatase, EC 3.1.3.10
   D-Glucose 1-phosphate + H2O → D-Glucose + Phosphate  (cytosol)
   Genes: CLOINNGCF_003459885_07695 or CLOINNGCF_003459885_12020 or CLOINNGCF_003459885_17170

21. Glucose-1-phosphate adenylyltransferase, EC 2.7.7.27
   ATP + D-Glucose 1-phosphate + H+ → ADPglucose + Diphosphate  (cytosol)
   Genes: CLOINNGCF_003459885_04665 or CLOINNGCF_003459885_08205 or CLOINNGCF_003459885_08210 or (CLOINNGCF_003459885_08205 and CLOINNGCF_003459885_08210)

22. Glucokinase/hexokinase (glc-A)
   ATP + Alpha D-glucose → ADP + Alpha-D-glucose 6 phosphate + H+  (cytosol)
   Genes: CLOINNGCF_003459885_06040

23. Phosphoglycerate mutase, EC 5.4.2.1, 5.4.2.11, 5.4.2.12
   D-Glycerate 2-phosphate ⇌ 3-Phospho-D-glycerate  (cytosol)
   Genes: CLOINNGCF_003459885_00845 or CLOINNGCF_003459885_03665 or CLOINNGCF_003459885_13000 or CLOINNGCF_003459885_15730

24. 1,4-alpha-glucan branching enzyme (glycogen -> bglycogen), EC 2.4.1.18
   Glycogen C6H10O5 → Branching glycogen  (cytosol)
   Genes: CLOINNGCF_003459885_20730

25. Glycogen debranching enzyme (bglycogen -> glycogen), EC 2.4.1.18
   Branching glycogen → Glycogen C6H10O5  (cytosol)

Genes: CLOINNGCF_003459885_00020, CLOINNGCF_003459885_20380, CLOINNGCF_003459885_00295, CLOINNGCF_003459885_00615, CLOINNGCF_003459885_00880, CLOINNGCF_003459885_03360, CLOINNGCF_003459885_08340, CLOINNGCF_003459885_08685, CLOINNGCF_003459885_08740, CLOINNGCF_003459885_13390, CLOINNGCF_003459885_17170, CLOINNGCF_003459885_07695, CLOINNGCF_003459885_12020, CLOINNGCF_003459885_03795, CLOINNGCF_003459885_06135, CLOINNGCF_003459885_07495, CLOINNGCF_003459885_22720, CLOINNGCF_003459885_06910, CLOINNGCF_003459885_20440, CLOINNGCF_003459885_20730, CLOINNGCF_003459885_04665, CLOINNGCF_003459885_08205, CLOINNGCF_003459885_08210, CLOINNGCF_003459885_06040, CLOINNGCF_003459885_17145, CLOINNGCF_003459885_22785, CLOINNGCF_003459885_19370, CLOINNGCF_003459885_11620, CLOINNGCF_003459885_22850, CLOINNGCF_003459885_06725, CLOINNGCF_003459885_08475, CLOINNGCF_003459885_00845, CLOINNGCF_003459885_03665, CLOINNGCF_003459885_13000, CLOINNGCF_003459885_15730, CLOINNGCF_003459885_17275, CLOINNGCF_003459885_09465, CLOINNGCF_003459885_22845, CLOINNGCF_003459885_08480

Subsystem: Glycolysis / Gluconeogenesis